Lactobacillus fermentum strain LAC FRN-92 (Tjmoutinho/Lactobacillus), a genome-scale metabolic model of Limosilactobacillus fermentum: subsystems with one or two reactions
The model file names no subsystems; reactions are grouped by the subsystem or pathway that their identifiers have in BiGG, VMH, KEGG or MetaCyc, so a group may be only a fragment of its pathway.

Limonene and pinene degradation
- H2O + NAD + trans-2-Methyl-5-isopropylhexa-2,5-dienal <=> NADH + 2 H+ + trans-2-Methyl-5-isopropylhexa-2,5-dienoic acid in the cytosol. trans-2-Methyl-5-isopropylhexa-2,5-dienal dehydrogenase (EC 1.2.1.-), encoded by 1613_._136_._peg_._1607.
- H2O + NAD + cis-2-Methyl-5-isopropylhexa-2,5-dienal <=> NADH + 2 H+ + cis-2-Methyl-5-isopropylhexa-2,5-dienoic acid in the cytosol. cis-2-Methyl-5-isopropylhexa-2,5-dienal dehydrogenase (EC 1.2.1.-), encoded by 1613_._136_._peg_._1607.

S-adenosyl-L-methionine cycle I
- S-Ribosylhomocysteine => Homocysteine + 4-5-dihydroxy-2-3-pentanedione in the cytosol. S-ribosylhomocysteine lyase (EC 4.4.1.21), encoded by 1613_._136_._peg_._163.

Methane metabolism
- D-arabino-6-Phospho-hex-3-ulose <=> D-fructose-6-phosphate in the cytosol. D-arabino-hex-3-ulose-6-phosphate isomerase (EC 5.3.1.27), encoded by 1613_._136_._peg_._1828.
- ATP + D-fructose-6-phosphate <=> ADP + H+ + D-fructose-1,6-bisphosphate in the cytosol. ATP:D-fructose-6-phosphate 1-phosphotransferase (EC 2.7.1.11), encoded by 1613_._136_._peg_._1056 or 1613_._136_._peg_._329.

superpathway of purines degradation in plants
- H2O + H+ + Guanosine <=> NH3 + Xanthosine in the cytosol. Guanosine aminohydrolase (EC 3.5.4.15), encoded by 1613_._136_._peg_._1005.

homospermidine biosynthesis
- Putrescine + Spermidine <=> 1,3-Propanediamine + Homospermidine in the cytosol. Spermidine:putrescine 4-aminobutyltransferase (propane-1,3-diamine-forming) (EC 2.5.1.44, 2.5.1.45), encoded by 1613_._136_._peg_._1725.

(aminomethyl)phosphonate degradation
- H2O + PPi => 2 Phosphate + H+ in the cytosol. diphosphate phosphohydrolase (EC 3.6.1.1), encoded by 1613_._136_._peg_._1679.

Tropane, piperidine and pyridine alkaloid biosynthesis
- 2 Putrescine <=> NH3 + Homospermidine in the cytosol. Putrescine:putrescine 4-aminobutyltransferase (ammonia-forming) (EC 2.5.1.44), encoded by 1613_._136_._peg_._1725.

Phosphonate and phosphinate metabolism
- CTP + Ciliatine <=> PPi + H+ + CMPciliatine in the cytosol. CTP:ethanolamine-phosphate cytidylyltransferase (EC 2.7.7.14), encoded by 1613_._136_._peg_._371.

Ascorbate and aldarate metabolism
- D-Mucic acid => H2O + 5-Dehydro-4-deoxy-D-glucarate in the cytosol. galactarate hydro-lyase (5-dehydro-4-deoxy-D-glucarate-forming) (EC 4.2.1.42), encoded by 1613_._136_._peg_._1924.
- Phosphate + H+ + GDP-L-galactose <=> GDP + L-Galactose 1-phosphate in the cytosol. rxn07493 (EC 2.7.7.-, 2.7.7.69), encoded by 1613_._136_._peg_._1658.

2-deoxy-D-glucose 6-phosphate degradation
- NAD + 2-Deoxy-D-gluconate <=> NADH + H+ + 3-Dehydro-2-deoxy-D-gluconate in the cytosol. 2-deoxy-D-gluconate 3-dehydrogenase (EC 1.1.1.125), encoded by 1613_._136_._peg_._951.

Inositol phosphate metabolism
- H2O + Inositol 1-phosphate => Phosphate + L-Inositol in the cytosol. 1D-myo-Inositol 1-phosphate phosphohydrolase (EC 3.1.3.25), encoded by 1613_._136_._peg_._898.
- H2O + Inositol 4-phosphate => Phosphate + L-Inositol in the cytosol. 1D-myo-Inositol 4-phosphate phosphohydrolase (EC 3.1.3.25), encoded by 1613_._136_._peg_._898.

pyruvate fermentation to opines
- H2O + NAD + beta-Alanopine <=> NADH + Pyruvate + H+ + beta-Alanine in the cytosol. N-(D-1-carboxyethyl)-beta-alanine:NAD+ oxidoreductase (beta-alanine-forming) (EC 1.5.1.26), encoded by 1613_._136_._peg_._1661.

L-proline biosynthesis II (from arginine)
- H2O + 2 H+ + Citrulline <=> CO2 + NH3 + Ornithine in the cytosol. L-Citrulline N5-carbamoyldihydrolase (EC 3.5.1.20), encoded by 1613_._136_._peg_._1505.

Steroid biosynthesis
- S-Adenosyl-L-methionine + Cycloartenol <=> S-Adenosyl-homocysteine + H+ + 24-Methylenecycloartanol in the cytosol. rxn07312 (EC 2.1.1.41), encoded by 1613_._136_._peg_._1660.
- S-Adenosyl-L-methionine + Zymosterol <=> S-Adenosyl-homocysteine + H+ + Fecosterol in the cytosol. S-Adenosyl-L-methionine:zymosterol C-methyltransferase (EC 2.1.1.41), encoded by 1613_._136_._peg_._1660.

fructan biosynthesis
- 2 Sucrose <=> D-Glucose + 1F-beta-D-Fructosylsucrose in the cytosol. sucrose:sucrose 1'-beta-D-fructosyltransferase (EC 2.4.1.99), encoded by 1613_._136_._peg_._1782 or 1613_._136_._peg_._519.

glycerol degradation I
- Glycerol [cytosol] <=> Glycerol [extracellular]. glycerol transport in/out via diffusion reversible, encoded by 1613_._136_._peg_._1802.

citrate lyase activation
- ATP + Dephospho-CoA <=> Adenine + 2'-(5''-triphosphoribosyl)-3'-dephospho-CoA in the cytosol. ATP:3'-dephospho-CoA 5-triphosphoribosyltransferase (EC 2.4.2.52, 2.7.8.25), encoded by 1613_._136_._peg_._490.

Clavulanic acid biosynthesis
- L-Arginine + Glyceraldehyde3-phosphate <=> Phosphate + H+ + L-N2-(2-Carboxyethyl)arginine in the cytosol. rxn03762 (EC 2.5.1.66), encoded by 1613_._136_._peg_._264 or 1613_._136_._peg_._751.

Aminobenzoate degradation
- H2O + Benzamide => NH3 + Benzoate in the cytosol. Acylamide aminohydrolase (EC 3.5.1.4), encoded by 1613_._136_._peg_._27.

acetyl-CoA fermentation to butanoate II
- NADP + 3-Hydroxybutanoyl-CoA <=> NADPH + 2 H+ + Acetoacetyl-CoA in the cytosol. (S)-3-Hydroxybutanoyl-CoA:NADP+ oxidoreductase (EC 1.1.1.157, 1.1.1.36), encoded by 1613_._136_._peg_._1431.

Synthesis and degradation of ketone bodies
- H2O + Acetyl-CoA + Acetoacetyl-CoA => CoA + H+ + HMG-CoA in the cytosol. acetyl-CoA:acetoacetyl-CoA C-acetyltransferase (thioester-hydrolysing, carboxymethyl-forming) (EC 2.3.3.10, 4.1.3.5), encoded by 1613_._136_._peg_._1180.

1,3-propanediol biosynthesis (engineered)
- D-Glucose [extracellular] + H+ [extracellular] <=> D-Glucose [cytosol] + H+ [cytosol]. D-glucose transport in via proton symport, encoded by 1613_._136_._peg_._1456.

Ether lipid metabolism
- CMP + 2 H+ + Plasmenylethanolamine <=> CDPethanolamine + 1-Alkenyl-2-acylglycerol in the cytosol. rxn07261 (EC 2.7.8.1), encoded by 1613_._136_._peg_._869.
- CDPethanolamine + 1-Alkyl-2-acylglycerol <=> CMP + 2 H+ + 1-Alkyl-2-acylglycerophosphoethanolamine in the cytosol. CDPethanolamine:1-alkyl-2-acylglycerol ethanolaminephosphotransferase (EC 2.7.8.1), encoded by 1613_._136_._peg_._869.

Lipoic acid metabolism
- ATP + Lipoate <=> PPi + Lipoyl-AMP in the cytosol. ATP:lipoate adenylyltransferase (EC 2.7.7.63), encoded by 1613_._136_._peg_._1044 or 1613_._136_._peg_._1280 or 1613_._136_._peg_._1746.

succinoglycan biosynthesis
- UDP-galactose + Undecaprenylphosphate <=> UMP + alpha-D-Galactosyl-diphosphoundecaprenol in the cytosol. UDP galactose:undecaprenyl-phosphate galactose phosphotransferase (EC 2.7.8.6), encoded by 1613_._136_._peg_._277.

Polycyclic aromatic hydrocarbon degradation
- H2O + NAD + 1-Hydroxy-2-naphthaldehyde <=> NADH + 2 H+ + 1-Hydroxy-2-naphthoate in the cytosol. rxn03921 (EC 1.2.1.-), encoded by 1613_._136_._peg_._1607.
- H2O + NAD + o-Formylbenzoic acid <=> NADH + 2 H+ + Phthalate in the cytosol. 2-formylbenzoate:NAD+ oxidoreductase (EC 1.2.1.78), encoded by 1613_._136_._peg_._1607.

Chloroalkane and chloroalkene degradation
- NAD + trans-3-Chloro-2-propene-1-ol <=> NADH + H+ + 3-Chloroallyl aldehyde in the cytosol. trans-3-Chloro-2-propene-1-ol:NAD+ oxidoreductase (EC 1.1.1.1), encoded by 1613_._136_._peg_._1352 or 1613_._136_._peg_._143 or 1613_._136_._peg_._1486 or 1613_._136_._peg_._1739 or 1613_._136_._peg_._1759 or 1613_._136_._peg_._1760 or 1613_._136_._peg_._93.
- NAD + cis-3-Chloro-2-propene-1-ol <=> NADH + H+ + cis-3-Chloroallyl aldehyde in the cytosol. cis-3-Chloro-2-propene-1-ol:NAD+ oxidoreductase (EC 1.1.1.1), encoded by 1613_._136_._peg_._1352 or 1613_._136_._peg_._143 or 1613_._136_._peg_._1486 or 1613_._136_._peg_._1739 or 1613_._136_._peg_._1759 or 1613_._136_._peg_._1760 or 1613_._136_._peg_._93.

Flavone and flavonol biosynthesis
- S-Adenosyl-L-methionine + Apigenin <=> S-Adenosyl-homocysteine + H+ + Acacetin in the cytosol. S-Adenosyl-L-methionine:5,7,4'-trihydroxyflavone 4'-O-methyltransferase (EC 2.1.1.75), encoded by 1613_._136_._peg_._600.

rubber biosynthesis
- Isopentenyldiphosphate + Farnesyldiphosphate => PPi + H+ + trans,trans,cis-Geranylgeranyl diphosphate in the cytosol. Farnesyl diphosphate:Isopentenyl diphosphate farnesyl cistransferase (EC 2.5.1.-), encoded by 1613_._136_._peg_._1191.

beta-Alanine metabolism
- beta-Alanyl-CoA <=> NH3 + Acrylyl-CoA in the cytosol. beta-alanyl-CoA ammonia-lyase (acryloyl-CoA-forming) (EC 4.3.1.6), encoded by 1613_._136_._peg_._1239.

Nitrogen metabolism
- H2O + NADP + Nitrite <=> NADPH + H+ + Nitrate in the cytosol. nitrite:NADP+ oxidoreductase (EC 1.7.1.2, 1.7.1.3), encoded by 1613_._136_._peg_._844.

sophoraflavanone G biosynthesis
- DMAPP + Leachianone G <=> PPi + H+ + Sophoraflavanone G in the cytosol. dimethylallyl-diphosphate:leachianone-G 2''-dimethylallyltransferase (EC 2.5.1.71), encoded by 1613_._136_._peg_._400.

heterolactic fermentation
- NAD + 6-Phospho-D-gluconate <=> NADH + CO2 + D-Ribulose5-phosphate in the cytosol. rxn11040 (EC 1.1.1.343, 1.1.1.44), encoded by 1613_._136_._peg_._956.

ATP biosynthesis
- ADP [cytosol] + Phosphate [cytosol] + 4 H+ [extracellular] <=> H2O [cytosol] + ATP [cytosol] + 3 H+ [cytosol]. F(1)-ATPase (EC 3.6.3.14, 7.1.2.2), encoded by (1613_._136_._peg_._269 or 1613_._136_._peg_._498) and 1613_._136_._peg_._266 and 1613_._136_._peg_._267 and 1613_._136_._peg_._268 and 1613_._136_._peg_._497.

Carbon fixation in photosynthetic organisms
- Phosphate + D-fructose-6-phosphate => H2O + Acetylphosphate + D-Erythrose4-phosphate in the cytosol. D-fructose-6-phosphate D-erythrose-4-phosphate-lyase (adding phosphate; acetyl-phosphate-forming) (EC 4.1.2.22), encoded by 1613_._136_._peg_._1468.
- D-fructose-6-phosphate + Glyceraldehyde3-phosphate <=> D-Xylulose5-phosphate + D-Erythrose4-phosphate in the cytosol. D-Fructose 6-phosphate:D-glyceraldehyde-3-phosphate glycolaldehyde transferase (EC 2.2.1.1), encoded by 1613_._136_._peg_._1266 or 1613_._136_._peg_._1269.

D-Alanine metabolism
- L-Alanine <=> D-Alanine in the cytosol. alanine racemase (EC 5.1.1.1), encoded by 1613_._136_._peg_._1160 or 1613_._136_._peg_._517.
- ATP + 2 D-Alanine => ADP + Phosphate + H+ + Ala-Ala in the cytosol. D-AlanineD-Alanine ligase (ADP-forming) (EC 6.3.2.4), no gene assigned.

Lipopolysaccharide biosynthesis
- CTP + KDO => PPi + H+ + CMP-KDO in the cytosol. CTP:3-deoxy-D-manno-octulosonate cytidylyltransferase (EC 2.7.7.38), encoded by 1613_._136_._peg_._1192.

superpathway of methylglyoxal degradation
- D-Lactate + Ubiquinone-8 => Pyruvate + Ubiquinol-8 in the cytosol. D-lactate dehydrogenase (EC 1.1.-.-, 1.1.2.4, 1.1.5.-), encoded by 1613_._136_._peg_._1131 or 1613_._136_._peg_._2143 or 1613_._136_._peg_._574 or 1613_._136_._peg_._832 or 1613_._136_._peg_._942.

aerobic respiration I (cytochrome c)
- NADH + H+ + Ubiquinone-8 => NAD + Ubiquinol-8 in the cytosol. dihydronicotinamide adenine dinucleotide-coenzyme Q reductase (EC 1.6.5.2, 1.6.5.3, 1.6.5.9), encoded by 1613_._136_._peg_._558.

dibenzothiophene desulfurization
- H2O + 2'-Hydroxybiphenyl-2-sulfinate <=> Sulfite + 2-Biphenylol in the cytosol. 2'-hydroxybiphenyl-2-sulfinate sulfohydrolase (EC 3.13.1.3), encoded by 1613_._136_._peg_._1871.

Toluene degradation
- NAD + (Hydroxymethylphenyl)succinyl-CoA <=> NADH + H+ + Benzoylsuccinyl-CoA in the cytosol. (3S)-3-Hydroxyacyl-CoA:NAD+ oxidoreductase (EC 1.1.1.35), encoded by 1613_._136_._peg_._1431.

Carotenoid biosynthesis
- Violaxanthin <=> Neoxanthin in the cytosol. violaxanthin-neoxanthin isomerase (epoxide-opening) (EC 5.3.99.9), encoded by 1613_._136_._peg_._1000 or 1613_._136_._peg_._1018 or 1613_._136_._peg_._526.
- 9'-cis-Neoxanthin <=> 9-cis-Violaxanthin in the cytosol. violaxanthin-neoxanthin isomerase (epoxide-opening) (EC 5.3.99.9), encoded by 1613_._136_._peg_._1000 or 1613_._136_._peg_._1018 or 1613_._136_._peg_._526.

Cyanoamino acid metabolism
- (Z)-Phenylacetaldehyde oxime <=> H2O + Benzyl cyanide in the cytosol. (Z)-phenylacetaldehyde-oxime hydro-lyase (EC 4.99.1.7), encoded by 1613_._136_._peg_._1160.

Metabolism of xenobiotics by cytochrome P450
- NADH + H+ + Chloral hydrate <=> H2O + NAD + Trichloroethanol in the cytosol. Trichloroethanol:NAD+ oxidoreductase (EC 1.1.1.1), encoded by 1613_._136_._peg_._1352 or 1613_._136_._peg_._143 or 1613_._136_._peg_._1486 or 1613_._136_._peg_._1739 or 1613_._136_._peg_._1759 or 1613_._136_._peg_._1760 or 1613_._136_._peg_._93.

Glycosphingolipid biosynthesis - ganglio series
- CMP-N-acetylneuraminate + GM3 <=> CMP + H+ + GD3 in the cytosol. CMP-N-acetylneuraminate:alpha-N-acetylneuraminyl-2,3-beta-D-galactoside alpha-2,8-N-acetylneuraminyltransferase (EC 2.4.99.8), encoded by 1613_._136_._peg_._416.

L-methionine salvage from L-homocysteine
- Homocysteine + S-Methyl-L-methionine <=> 2 L-Methionine + H+ in the cytosol. S-methylmethionine homocysteine transmethylase (EC 2.1.1.10), encoded by 1613_._136_._peg_._1743.

Zeatin biosynthesis
- ATP + DMAPP <=> PPi + H+ + Isopentenyl-ATP in the cytosol. 2-Isopentenyl-diphosphate:ATP delta2-isopentenyltransferase (EC 2.5.1.-, 2.5.1.112), encoded by 1613_._136_._peg_._1618 or 1613_._136_._peg_._338.
- ADP + DMAPP <=> PPi + H+ + Isopentenyl-ADP in the cytosol. 2-Isopentenyl-diphosphate:ADP delta2-isopentenyltransferase (EC 2.5.1.-, 2.5.1.112), encoded by 1613_._136_._peg_._1618 or 1613_._136_._peg_._338.

L-lysine biosynthesis V
- NADPH + H+ + N2-Acetyl-L-aminoadipyl-delta-phosphate => NADP + Phosphate + N2-Acetyl-L-aminoadipate semialdehyde in the cytosol. rxn04658 (EC 1.2.1.-), encoded by 1613_._136_._peg_._1607.

Sesquiterpenoid and triterpenoid biosynthesis
- Farnesyldiphosphate <=> PPi + H+ + alpha-Farnesene in the cytosol. (2E,6E)-farnesyl-diphosphate lyase [(3E,6E)-alpha-farnesene-forming] (EC 4.2.3.46), encoded by 1613_._136_._peg_._580.

Drug metabolism - other enzymes
- PRPP + 5-FU <=> PPi + 5-Fluorouridine monophosphate in the cytosol. 5-fluorouridine monophosphate:diphosphate phospho-alpha-D-ribosyl-transferase (EC 2.4.2.10), encoded by 1613_._136_._peg_._613.
- H2O + H+ + 5'-Deoxy-5-fluorocytidine <=> NH3 + Doxifluridine in the cytosol. 5'-deoxy-5-fluorocytidine aminohydrolase (EC 3.5.4.5), encoded by 1613_._136_._peg_._413.

Styrene degradation
- H2O + Acrylamide => NH3 + Acrylate in the cytosol. AMID5 (EC 3.5.1.4), encoded by 1613_._136_._peg_._27.

C5-Branched dibasic acid metabolism
- CO2 + 2-Oxobutyrate <=> H+ + Methyloxaloacetate in the cytosol. methyloxaloacetate carboxy-lyase (2-oxobutanoate-forming) (EC 4.1.1.3), encoded by 1613_._136_._peg_._712.

Tyrosine metabolism
- NAD + 3,4-Dihydroxyphenylethyleneglycol <=> NADH + H+ + 3,4-Dihydroxymandelaldehyde in the cytosol. 3,4-Dihydroxyphenylethyleneglycol:NAD+ oxidoreductase (EC 1.1.1.1), encoded by 1613_._136_._peg_._1352 or 1613_._136_._peg_._143 or 1613_._136_._peg_._1486 or 1613_._136_._peg_._1739 or 1613_._136_._peg_._1759 or 1613_._136_._peg_._1760 or 1613_._136_._peg_._93.

sedoheptulose bisphosphate bypass
- ATP + Sedoheptulose7-phosphate <=> ADP + H+ + Sedoheptulose 1,7-bisphosphate in the cytosol. ATP:Sedoheptulose 7-phosphate 1-phosphotransferase (EC 2.7.1.11), encoded by 1613_._136_._peg_._1056 or 1613_._136_._peg_._329.

Polyketide sugar unit biosynthesis
- dTDP-4-amino-4,6-dideoxy-D-glucose <=> NH3 + dTDP-3-oxo-4,6-dideoxy-D-glucose in the cytosol. dTDP-4-amino-4,6-dideoxy-D-glucose ammonia-lyase(dTDP-3-oxo-4,6-dideoxy-D-glucose-forming) (EC 4.3.1.-), encoded by 1613_._136_._peg_._1526.

pentose phosphate pathway (oxidative branch) I
- NADP + D-glucose-6-phosphate <=> NADPH + H+ + 6-phospho-D-glucono-1-5-lactone in the cytosol. D-glucose-6-phosphate:NADP+ 1-oxidoreductase (EC 1.1.1.363, 1.1.1.49), encoded by 1613_._136_._peg_._1481 or 1613_._136_._peg_._957.

2'-deoxymugineic acid phytosiderophore biosynthesis
- 3 S-Adenosyl-L-methionine <=> 4 H+ + 3 5-Methylthioadenosine + Nicotianamine in the cytosol. S-adenosyl-L-methionine:S-adenosyl-L-methionine 3-amino-3-carboxypropyltransferase (EC 2.5.1.43), encoded by 1613_._136_._peg_._21.

L-isoleucine degradation I
- NAD + CoA + 3MOP => NADH + CO2 + 2-Methylbutyryl-CoA in the cytosol. (S)-3-methyl-2-oxopentanoate:NAD+ 2-oxidoreductase (CoA-methylbutanoylating) (EC 1.2.1.-, 1.2.1.25), no gene assigned.

poly(ribitol phosphate) wall teichoic acid biosynthesis I (B. subtilis)
- UDP-N-acetyl-D-mannosamine + Undecaprenyl diphospho N-acetyl-glucosamine => UDP + N-Acetyl-beta-D-mannosaminyl-1,4-N-acetyl-D- glucosaminyldiphosphoundecaprenol in the cytosol. UDP-N-acetyl-D-mannosamine:N-acetyl-beta-D-glucosaminyldiphosphoundecaprenol beta-1,4-N-acetylmannosaminyltransferase (EC 2.4.1.187), no gene assigned.

L-leucine degradation I
- NAD + CoA + 4MOP => NADH + CO2 + Isovaleryl-CoA in the cytosol. 4-methyl-2-oxopentanoate:NAD+ oxidoreductase (CoA-mehtylpropanoylating) (EC 1.2.1.25), no gene assigned.

enterobacterial common antigen biosynthesis
- UDP-N-acetylglucosamine + Undecaprenylphosphate => UMP + Undecaprenyl diphospho N-acetyl-glucosamine in the cytosol. UDP-N-acetyl-D-glucosamine:undecaprenyl-phosphate N-acetyl-D-glucosamine phosphotransferase (EC 2.7.8.33), no gene assigned.

Sulfur metabolism
- 3 NADPH + 3 H+ + Sulfite => 3 H2O + 3 NADP + H2S in the cytosol. hydrogen-sulfide:NADP+ oxidoreductase (EC 1.8.1.2, 1.8.2.2), no gene assigned.